UTP and CTP de novo biosynthesis in an organism or community that the file does not name
Subsystem of GCA_002222615.2 (dienerlab/2026_strain_course), a genome-scale metabolic model of an organism or community that the file does not name. It holds 17 reactions and 4 genes.

1. ATP:2'-deoxy-5-hydroxymethylcytidine-5'-diphosphate phosphotransferase (rxn00107_c0), EC 2.7.4.6
   ATP + 2'-Deoxy-5-hydroxymethylcytidine-5'-diphosphate <=> ADP + 2'-Deoxy-5-hydroxymethylcytidine-5'-triphosphate  (cytosol)
   Genes: CP022412_2_1235

2. ATP:UDP phosphotransferase (rxn00117_c0), EC 2.7.4.6
   ATP + UDP <=> ADP + UTP  (cytosol)
   Genes: CP022412_2_1235

3. UTP:ammonia ligase(ADP-forming) (rxn00410_c0), EC 6.3.4.2
   ATP + NH3 + UTP => 2 H+ + ADP + Phosphate + CTP  (cytosol)
   Genes: CP022412_2_2351

4. ATP:CDP phosphotransferase (rxn00409_c0), EC 2.7.4.6
   ATP + CDP <=> ADP + CTP  (cytosol)
   Genes: CP022412_2_1235

5. UTP:L-glutamine amido-ligase (ADP-forming) (rxn00412_c0), EC 6.3.4.2
   H2O + ATP + L-Glutamine + UTP => 2 H+ + ADP + Phosphate + L-Glutamate + CTP  (cytosol)
   Genes: CP022412_2_2351

6. ATP:UMP phosphotransferase (rxn00119_c0), EC 2.7.4.22, 2.7.4.14
   H+ + ATP + UMP <=> ADP + UDP  (cytosol)
   Genes: CP022412_2_3566 or CP022412_2_69

7. ATP:GDP phosphotransferase (rxn00237_c0), EC 2.7.4.6
   ATP + GDP <=> ADP + GTP  (cytosol)
   Genes: CP022412_2_1235

8. ATP:nucleoside-diphosphate phosphotransferase (rxn00238_c0), EC 2.7.4.6
   ATP + NDP <=> ADP + NTP  (cytosol)
   Genes: CP022412_2_1235

9. ATP:CMP phosphotransferase (rxn00364_c0), EC 2.7.4.22, 2.7.4.14
   H+ + ATP + CMP => ADP + CDP  (cytosol)
   Genes: CP022412_2_3566 or CP022412_2_69

10. ATP:IDP phosphotransferase (rxn00515_c0), EC 2.7.4.6
   ATP + IDP <=> ADP + ITP  (cytosol)
   Genes: CP022412_2_1235

11. ATP:dADP phosphotransferase (rxn00839_c0), EC 2.7.4.6
   ATP + dADP <=> ADP + dATP  (cytosol)
   Genes: CP022412_2_1235

12. ATP:dCMP phosphotransferase (rxn01219_c0), EC 2.7.4.22, 2.7.4.14
   H+ + ATP + dCMP <=> ADP + dCDP  (cytosol)
   Genes: CP022412_2_3566 or CP022412_2_69

13. ATP:dCDP phosphotransferase (rxn01673_c0), EC 2.7.4.6
   ATP + dCDP <=> ADP + dCTP  (cytosol)
   Genes: CP022412_2_1235

14. ATP:dGDP phosphotransferase (rxn01353_c0), EC 2.7.4.6
   ATP + dGDP <=> ADP + dGTP  (cytosol)
   Genes: CP022412_2_1235

15. ATP:dTDP phosphotransferase (rxn01512_c0), EC 2.7.4.6
   ATP + dTDP <=> ADP + TTP  (cytosol)
   Genes: CP022412_2_1235

16. ATP:dUDP phosphotransferase (rxn01678_c0), EC 2.7.4.6
   ATP + dUDP <=> ADP + dUTP  (cytosol)
   Genes: CP022412_2_1235

17. ATP:dIDP phosphotransferase (rxn02517_c0), EC 2.7.4.6
   ATP + dIDP <=> ADP + dITP  (cytosol)
   Genes: CP022412_2_1235